P. pastoris model iMT1026 v3 (27410/group-assignment-2021-group-8-malonic-acid-in-k-phaffii): Vitamin and cofactor biosynthesis
Organism: Komagataella phaffii GS115
17 reactions and 7 genes.

- ATP + Dephospho-CoA => H+ + ADP + CoA in the mitochondria. dephospho-CoA kinase, mitochondrial (EC 2.7.1.24), no gene assigned.
- H+ + ATP + FMN => Diphosphate + FAD in the mitochondria. FMN adenylyltransferase (EC 2.7.7.2), no gene assigned.
- H+ + NADH + FMN => NAD+ + Reduced FMN in the cytosol. FMN reductase (EC 1.5.1.-, 1.5.1.36, 1.5.1.39), no gene assigned.
- H2O + ATP + 5-Formyltetrahydrofolate => H+ + Phosphate + ADP + 10-Formyltetrahydrofolate in the cytosol. formate-tetrahydrofolate ligase, no gene assigned.
- Oxygen + L-Aspartate => H+ + H2O2 + Iminoaspartate in the cytosol. L-aspartate oxidase (EC 1.4.3.16), encoded by PAS_chr3_0406.
- Iminoaspartate + Dihydroxyacetone phosphate => 2 H2O + Phosphate + Quinolinate in the cytosol. quinolinate synthase (EC 2.5.1.72), no gene assigned.
- H2O + NAD+ => 2 H+ + AMP + Nicotinamide D-ribonucleotide in the cytosol. NAD diphosphatase (EC 3.6.1.9, 3.6.1.22), encoded by PAS_chr1-1_0395.
- H2O + NAD+ => 2 H+ + AMP + Nicotinamide D-ribonucleotide in the mitochondria. NAD diphosphatase (EC 3.6.1.9), no gene assigned.
- H2O + ATP + Deamino-NAD+ + L-Glutamine => Diphosphate + H+ + NAD+ + AMP + L-Glutamate in the mitochondria. NAD synthase (glutamine-hydrolysing) (EC 6.3.5.1), no gene assigned.
- ATP + Nicotinate D-ribonucleoside => H+ + ADP + Nicotinate D-ribonucleotide in the cytosol. Nicotinate D-ribonucleotide synthase (ATP) (EC 2.7.1.-), encoded by PAS_chr4_0912.
- ATP + Nicotinate D-ribonucleoside => H+ + ADP + Nicotinate D-ribonucleotide in the mitochondria. NICRNS (EC 2.7.1.-), no gene assigned.
- Phosphate + Nicotinate D-ribonucleoside <=> H+ + alpha-D-Ribose 1-phosphate + Nicotinate in the cytosol. nucleotide phosphatase (EC 2.4.2.1), encoded by PAS_chr1-1_0132.
- ATP + NADH => H+ + ADP + NADPH in the mitochondria. ATP:NADH 2'-phosphotransferase (EC 2.7.1.86), encoded by PAS_chr1-4_0124.
- Biotinyl-5'-AMP + Apo-[carboxylase] => AMP + Holo-[carboxylase] in the cytosol. Biotinyl-5'-AMP:apo-[carboxylase] ligase (AMP-forming) (EC 6.3.4.9, 6.3.4.10, 6.3.4.11, 6.3.4.15), encoded by PAS_chr3_0569. Closed in the default model.
- 2 H2O + Holo-[carboxylase] => 2 Peptide + N6-D-Biotinyl-L-lysine in the cytosol. Hydrolase (EC 3.4.-.-), encoded by PAS_chr1-4_0187. Closed in the default model.
- H2O + NAD+ => H+ + Nicotinamide + ADP-ribose in the cytosol. NAD nucleosidase (EC 3.2.2.5), no gene assigned.
- H2O + NADP => Phosphate + NAD+ in the cytosol. NADP phosphatase (EC 3.1.3.-), no gene assigned.

Genes: PAS_chr3_0406, PAS_chr1-1_0395, PAS_chr4_0912, PAS_chr1-1_0132, PAS_chr1-4_0124, PAS_chr1-4_0187, PAS_chr3_0569